One subsystem of PST_model (zhaoxin1010/zhaoxin), a genome-scale metabolic model of an organism or community that the file does not name: 9 reactions.
The model file names no subsystems; reactions are grouped by the subsystem or pathway that their identifiers have in BiGG, VMH, KEGG or MetaCyc, so a group may be only a fragment of its pathway.

1. 4-hydroxybenzoate,NADH:oxygen oxidoreductase (3-hydroxylating)
   4_Hydroxybenzoate + H + NADPH + O2 → 3_4_Dihydroxybenzoate + H2O + NADP  (cytosol)

2. 4-Carboxymuconolactone carboxy-lyase, EC 4.1.1.44
   4_Carboxymuconolactone + H → 3_oxoadipate_enol_lactone + CO2  (cytosol)

3. 4-Carboxymethylbut-3-en-4-olide enol-lactonohydrolase, EC 3.1.1.24
   3_oxoadipate_enol_lactone + H2O → 3_Oxoadipate + H  (cytosol)

4. Protocatechuate:oxygen 3,4-oxidoreductase (decyclizing), EC 1.13.11.3
   O2 + Protocatechuate → 3_Carboxy_c0is_c0is_muconate + 2 H  (cytosol)

5. 2-Carboxy-2,5-dihydro-5-oxofuran-2-acetate lyase (decyclizing), EC 5.5.1.2
   4_Carboxymuconolactone ⇌ 3_Carboxy_c0is_c0is_muconate + H  (cytosol)

6. rxn03898, EC 1.14.12.10
   Benzoate + H + NADPH + O2 → NADP + cis_1_2_dihydroxybenzoate  (cytosol)

7. cis-1,2-dihydroxycyclohexa-3,5-diene-1-carboxylate:NAD+, EC 1.3.1.25
   NAD + cis_1_2_dihydroxybenzoate → CO2 + Catechol + NADH  (cytosol)

8. Catechol:oxygen 1,2-oxidoreductase(decyclizing), EC 1.13.11.1
   Catechol + O2 → 2 H + cis_c0is_Muconate  (cytosol)

9. benzoate 1,2-dioxygenase, EC 1.14.12.10
   Benzoate + H + NADH + O2 → NAD + cis_1_2_dihydroxybenzoate  (cytosol)

Subsystem: Benzoate degradation